Organism: Homo sapiens
Category: Metabolic

## Description
A triglyceride (TG, triacylglycerol, TAG, or triacylglyceride) is an ester derived from glycerol and three fatty acids. Triglycerides are the main constituents of body fat in humans and other animals, as well as vegetable fat. They are also present in the blood to enable the bidirectional transference of adipose fat and blood glucose from the liver, and are a major component of human skin oils. (Wikipedia) De novo biosynthesis of triglycerides is also known as the phosphatidic acid pathway, and it is mainly associated with the liver and adipose tissue. All membrane-localized enzymes are coloured dark green in the image. First, dihydroxyacetone phosphate (or glycerone phosphate) from glycolysis is used by the cytosolic enzyme glycerol-3-phosphate dehydrogenase [NAD(+)] to synthesize sn-glycerol 3-phosphate. Second, the mitochondrial outer membrane enzyme glycerol-3-phosphate acyltransferase esterifies an acyl-group to the sn-1 position of sn-glycerol 3-phosphate to form 1-acyl-sn-glycerol 3-phosphate (lysophosphatidic acid or LPA). The next three steps are localized to the endoplasmic reticulum membrane. The enzyme 1-acyl-sn-glycerol-3-phosphate acyltransferase converts LPA into phosphatidic acid (1,2-diacyl-sn-glycerol 3-phosphate) by esterifying an acyl-group to the sn-2 position of the glycerol backbone. Next, magnesium-dependent phosphatidate phosphatase catalyzes the conversion of phosphatidic acid into diacylglycerol. Last, the enzyme diacylglycerol O-acyltransferase synthesizes triacylglycerol from diacylglycerol and a fatty acyl-CoA.

## Proteins
Glycerol-3-phosphate acyltransferase 1, mitochondrial (GPAM, Q9HCL2); Glycerol-3-phosphate dehydrogenase [NAD(+)], cytoplasmic (GPD1, P21695); 1-acyl-sn-glycerol-3-phosphate acyltransferase alpha (AGPAT1, Q99943); Diacylglycerol O-acyltransferase 1 (DGAT1, O75907); Phosphatidate phosphatase LPIN1 (LPIN1, Q14693)

## Metabolites
Coenzyme A; DG(i-20:0/i-19:0/0:0); Dihydroxyacetone phosphate; Glycerol 3-phosphate; Hydrogen Ion; Isoeicosanoyl-CoA; Isononadecanoyl-CoA; LPA(i-20:0/0:0); Lauroyl-CoA; NAD; NADH; PA(i-20:0/i-19:0); Phosphate; TG(i-20:0/i-19:0/12:0); Water

## Reactions
1. NADH + Dihydroxyacetone phosphate + Hydrogen Ion => NAD + Glycerol 3-phosphate; catalyst: Glycerol-3-phosphate dehydrogenase [NAD(+)], cytoplasmic (GPD1)
2. Isoeicosanoyl-CoA + Glycerol 3-phosphate => Coenzyme A + LPA(i-20:0/0:0); catalyst: Glycerol-3-phosphate acyltransferase 1, mitochondrial (GPAM)
3. LPA(i-20:0/0:0) + Isononadecanoyl-CoA => Coenzyme A + PA(i-20:0/i-19:0); catalyst: 1-acyl-sn-glycerol-3-phosphate acyltransferase alpha (AGPAT1)
4. Water + PA(i-20:0/i-19:0) => DG(i-20:0/i-19:0/0:0) + Phosphate; catalyst: Phosphatidate phosphatase LPIN1 (LPIN1)
5. DG(i-20:0/i-19:0/0:0) + Lauroyl-CoA => Coenzyme A + TG(i-20:0/i-19:0/12:0); catalyst: Diacylglycerol O-acyltransferase 1 (DGAT1)

## Linked pathways
Glycolysis via Dihydroxyacetone phosphate

## References
PMID 18238778, PMID 21873652, PMID 16214399, PMID 8944226, PMID 24549054, PMID 7772607, PMID 14702039, PMID 17974005

Pathway: De Novo Triacylglycerol Biosynthesis TG(i-20:0/i-19:0/12:0) (SMP0040563, PW041467)